AGORA2 Bacillus cereus VD131: Nucleotide interconversion
Organism: Bacillus cereus VD131
78 reactions and 78 genes.

reaction | equation | compartment | EC | gene rule | PMID
2,3-Cyclic UMP 3-nucleotidohydrolase | 2,3-cyclic UMP(1-) + H2O → 3-UMP(2-) + H+ | cytosol | 3.1.4.16 | WP_002038889.1 or WP_016109070.1 or IIS_RS19260 or IIS_RS23685 or WP_001075251.1 or IIS_RS26350 | -
2,3-Cyclic CMP 3-nucleotidohydrolase | 2,3-Cyclic CMP + H2O → 3-cmp + H+ | cytosol | 3.1.4.16 | IIS_RS26350 or WP_001075251.1 or WP_016109070.1 or WP_002038889.1 or IIS_RS19260 or IIS_RS23685 | -
2,3-Cyclic AMP 3-nucleotidohydrolase | 2,3-Cyclic AMP + H2O → 3-AMP(2-) + H+ | cytosol | 3.1.4.16 | IIS_RS23685 or WP_002038889.1 or WP_016109070.1 or IIS_RS19260 or IIS_RS26350 or WP_001075251.1 | -
2,3-Cyclic GMP 3-nucleotidohydrolase | 2,3-Cyclic GMP + H2O → 3-GMP + H+ | cytosol | 3.1.4.16 | WP_001075251.1 or IIS_RS26350 or WP_002038889.1 or WP_016109070.1 or IIS_RS19260 or IIS_RS23685 | -
Adenylate Kinase | AMP + ATP ⇌ 2 ADP | cytosol | 2.7.4.3 | 1053232.3.104_17.peg | -
Adentylate Kinase (GTP) | AMP + GTP ⇌ ADP + GDP | cytosol | 2.7.4.10, 2.7.4.4 | 1053232.3.104_17.peg | -
Adenylate Cyclase | ATP → 3,5-cyclic AMP(1-) + Diphosphate | cytosol | 4.6.1.1 | IIS_RS11910 or IIS_RS11910 | -
ADPribose Diphosphatase | ADPribose + H2O → AMP + 2 H+ + alpha-D-Ribose 5-phosphate | cytosol | 3.6.1.13 | IIS_RS26210 or WP_000067046.1 or WP_000544074.1 | -
3, 5-Bisphosphate Nucleotidase | H2O + adenosine 3,5-bismonophosphate(4-) → AMP + phosphate | cytosol | 3.1.3.7, 3.1.3.97 | - | -
ATPcytidine 5-Phosphotransferase | ATP + Cytidine → ADP + CMP + H+ | cytosol | 2.7.1.213, 2.7.1.48 | IIS_RS27735 or (IIS_RS20840 or IIS_RS20575 or WP_016108692.1 or WP_000107735.1 or WP_000537080.1) | -
cytidine kinase (GTP) | Cytidine + GTP → CMP + GDP + H+ | cytosol | 2.7.1.213, 2.7.1.48 | IIS_RS27735 or (WP_016108692.1 or WP_000537080.1 or WP_000107735.1 or IIS_RS20840 or IIS_RS20575) | -
Cytidylate Kinase (CMP) | ATP + CMP ⇌ ADP + CDP | cytosol | 2.7.4.14, 2.7.4.25 | IIS_RS13425 or WP_000361259.1 | -
adenylate kinase (CTP) | AMP + CTP ⇌ ADP + CDP | cytosol | - | 1053232.3.104_17.peg | -
Nucleoside-Diphosphate Kinase (ATP:CDP) | ATP + CDP ⇌ ADP + CTP | cytosol | 2.7.4.6 | IIS_RS13515 or WP_000415890.1 | -
ribonucleoside-triphosphate reductase (CTP) | CTP + Reduced thioredoxin → dCTP + H2O + Oxidized thioredoxin | cytosol | 1.17.4.2 | IIS_RS23275 | -
adenylate kinase (dCTP) | AMP + dCTP ⇌ ADP + dCDP | cytosol | - | 1053232.3.104_17.peg | -
Cytidylate Kinase (dCMP) | ATP + dCMP ⇌ ADP + dCDP | cytosol | 2.7.4.13, 2.7.4.14, 2.7.4.25 | IIS_RS13425 or WP_000361259.1 | -
Nucleoside-Diphosphate Kinase (ATP:dCDP) | ATP + dCDP ⇌ ADP + dCTP | cytosol | 2.7.4.6 | IIS_RS13515 or WP_000415890.1 | -
Ribonucleoside-Diphosphate Reductase (CDP) | CDP + Reduced thioredoxin → dCDP + H2O + Oxidized thioredoxin | cytosol | 1.17.4.1 | unknown gene and IIS_RS12690 and IIS_RS12675 | -
Deoxyuridine Kinase (ATP:Deoxyuridine) | ATP + Deoxyuridine → ADP + dUMP + H+ | cytosol | 2.7.1.145, 2.7.1.21 | (WP_000280856.1 or IIS_RS04330) or WP_000380522.1 | -
Thymidylate Synthase | dUMP + 5,10-Methylenetetrahydrofolate → 7,8-Dihydrofolate + dTMP | cytosol | 2.1.1.45 | 1053232.3.2377_20.peg | -
DTMP Kinase | ATP + dTMP → ADP + dTDP | cytosol | 2.7.4.12, 2.7.4.13, 2.7.4.9 | IIS_RS00025 or WP_000677211.1 | -
adenylate kinase (dTTP) | AMP + dTTP ⇌ ADP + dTDP | cytosol | - | 1053232.3.104_17.peg | -
Nucleoside-Diphosphate Kinase (ATP:dTDP) | ATP + dTDP ⇌ ADP + dTTP | cytosol | 2.7.4.6 | IIS_RS13515 or WP_000415890.1 | -
ATP:dUMP Phosphotransferase | ATP + dUMP ⇌ ADP + dUDP | cytosol | 3.2.1.18 | (WP_001257739.1 or IIS_RS25055) or WP_000677211.1 | -
adenylate kinase (dUTP) | AMP + dUTP ⇌ ADP + dUDP | cytosol | - | 1053232.3.104_17.peg | -
Nucleoside-Diphosphate Kinase (ATP:dUDP) | ATP + dUDP ⇌ ADP + dUTP | cytosol | 2.7.4.6 | IIS_RS13515 or WP_000415890.1 | -
Deoxyuridine Phosphorylase | Deoxyuridine + phosphate ⇌ 2-Deoxy-D-ribose 1-phosphate + uracil | cytosol | 2.4.2.1, 2.4.2.2, 2.4.2.3, 2.4.2.4 | (IIS_RS26170 or IIS_RS02515 or IIS_RS13260) or (IIS_RS15000 or WP_001243091.1 or IIS_RS26165 or WP_002093789.1) or (WP_001078444.1 or WP_000110704.1) | -
Inosine hydrolase | H2O + Inosine → Hypoxanthine + D-ribose | cytosol | 3.2.2.8 | (IIS_RS20000 or IIS_RS18965 or IIS_RS03350 or IIS_RS17475 or IIS_RS23025 or IIS_RS02210 or WP_016108598.1 or IIS_RS01765) or WP_001114490.1 | -
Nucleoside-Diphosphate Kinase (ATP:GDP) | ATP + GDP ⇌ ADP + GTP | cytosol | 2.7.4.6 | IIS_RS13515 or WP_000415890.1 | -
Nucleoside-Diphosphate Kinase (ATP:DIDP) | ATP + dIDP ⇌ ADP + dITP(4-) | cytosol | 2.7.4.6 | WP_000415890.1 | -
Nucleoside-Diphosphate Kinase (ATP:UDP) | ATP + UDP ⇌ ADP + UTP | cytosol | 2.7.4.6 | 1053232.3.1713_16.peg | -
CTP Synthase (NH3) | ATP + Ammonium + UTP → ADP + CTP + 2 H+ + phosphate | cytosol | 6.3.4.2 | (WP_000853589.1 or IIS_RS04370) or (IIS_RS28940 or WP_000412319.1) | -
UTPcytidine 5-phosphotransferase | Cytidine + UTP → CMP + H+ + UDP | cytosol | 2.7.1.48 | IIS_RS27735 or (WP_000537080.1 or WP_000107735.1 or WP_016108692.1 or IIS_RS20575 or IIS_RS20840) | -
ribonucleoside-triphosphate reductase (UTP) | Reduced thioredoxin + UTP → dUTP + H2O + Oxidized thioredoxin | cytosol | 1.17.4.2 | IIS_RS23275 | -
Uridine triphosphate:AMP phosphotransferase | AMP + UTP ⇌ ADP + UDP | cytosol | 2.7.4.10 | 1053232.3.104_17.peg | -
ATP:nucleoside-phosphate phosphotransferase | ATP + Nucleoside phosphate ⇌ ADP + Nucleoside diphosphate | cytosol | - | WP_001257739.1 or IIS_RS25055 | -
NTP phosphohydrolase | H2O + Nucleoside triphosphate ⇌ H+ + Nucleoside diphosphate + phosphate | cytosol | - | WP_016109142.1 | -
5-Nucleotidase (AMP) | AMP + H2O → Adenosine + phosphate | cytosol | 3.1.3.5 | IIS_RS21125 or IIS_RS26240 | -
Adenosine Kinase | Adenosine + ATP → ADP + AMP + H+ | cytosol | 2.7.1.20, 2.7.1.74 | IIS_RS28715 or WP_016109175.1 | -
Purine-Nucleoside Phosphorylase (Adenosine) | Adenosine + phosphate ⇌ Adenine + alpha-D-Ribose 1-phosphate | cytosol | 2.4.2.1 | (IIS_RS26170 or IIS_RS02515 or IIS_RS13260) or (WP_001078444.1 or WP_000110704.1) | -
adenine deaminase | Adenine + H2O + H+ → Hypoxanthine + Ammonium | cytosol | 3.5.4.2 | IIS_RS20655 or WP_016108663.1 | -
Purine-Nucleoside Phosphorylase (Xanthosine) | phosphate + xanthosine ⇌ alpha-D-Ribose 1-phosphate + Xanthine | cytosol | 2.4.2.-, 2.4.2.1 | (IIS_RS02515 or IIS_RS26170 or IIS_RS13260) or (WP_000110704.1 or WP_001078444.1) | -
guanosine-3,5-bis(diphosphate) 3-diphosphatase | H2O + Guanosine 3,5-bis(diphosphate) → GDP + Diphosphate | cytosol | 3.1.7.2 | WP_000202240.1 | -
Ribonucleoside-Diphosphate Reductase (ADP) | ADP + Reduced thioredoxin → dADP + H2O + Oxidized thioredoxin | cytosol | 1.17.4.1 | IIS_RS12675 and IIS_RS12690 and unknown gene | -
adenylate kinase (dATP) | AMP + dATP ⇌ ADP + dADP | cytosol | - | 1053232.3.104_17.peg | -
guanylate kinase (GMPdATP) | dATP + GMP ⇌ dADP + GDP | cytosol | 2.7.4.8 | WP_001257739.1 or IIS_RS25055 | -
Nucleoside-Diphosphate Kinase (ATP:dADP) | ATP + dADP ⇌ ADP + dATP | cytosol | 2.7.4.6 | IIS_RS13515 or WP_000415890.1 | -
ATP:AMP Phosphotransferase Ec:2.7.4.11 | ATP + dAMP(2-) ⇌ ADP + dADP | cytosol | 2.7.4.11 | IIS_RS05590 or WP_001048990.1 | -
Ribonucleoside-Diphosphate Reductase (GDP) | GDP + Reduced thioredoxin → dGDP + H2O + Oxidized thioredoxin | cytosol | 1.17.4.1 | IIS_RS12675 and IIS_RS12690 and unknown gene | -
adenylate kinase (dGTP) | AMP + dGTP ⇌ ADP + dGDP | cytosol | - | 1053232.3.104_17.peg | -
Deoxyguanylate Kinase (dGMP:ATP) | ATP + dGMP ⇌ ADP + dGDP | cytosol | 2.7.4.12, 2.7.4.13, 2.7.4.8 | (WP_001257739.1 or IIS_RS25055) or (WP_001257739.1 or IIS_RS25055) | -
Nucleoside-Diphosphate Kinase (ATP:dGDP) | ATP + dGDP ⇌ ADP + dGTP | cytosol | 2.7.4.6 | IIS_RS13515 or WP_000415890.1 | -
Nucleoside triphosphate tripolyhydrolase | dGTP + H2O → Deoxyguanosine + triphosphate(5-) | cytosol | 3.1.5.1 | IIS_RS19765 | -
ATP:Deoxyguanosine 5-Phosphotransferase | ATP + Deoxyguanosine → ADP + dGMP + H+ | cytosol | 2.7.1.113 | ((IIS_RS05195 or IIS_RS05200) and (IIS_RS05195 or IIS_RS05200 or WP_000148219.1)) or (WP_000148219.1 or IIS_RS05195 or IIS_RS05200) | -
5-Nucleotidase (dGMP) | dGMP + H2O → Deoxyguanosine + phosphate | cytosol | 3.1.3.5, 3.1.3.89 | IIS_RS26240 or IIS_RS21125 | -
adenylate kinase (Inorganic triphosphate) | AMP + triphosphate(5-) ⇌ ADP + Diphosphate | cytosol | 2.7.4.3 | WP_001048990.1 or IIS_RS05590 | -
Ribonucleoside-Diphosphate Reductase (UDP) | Reduced thioredoxin + UDP → dUDP + H2O + Oxidized thioredoxin | cytosol | 1.17.4.1 | unknown gene and IIS_RS12690 and IIS_RS12675 | -
ribonucleoside-triphosphate reductase (ATP) | ATP + Reduced thioredoxin → dATP + H2O + Oxidized thioredoxin | cytosol | 1.17.4.2 | IIS_RS23275 | -
ribonucleoside-triphosphate reductase (GTP) | GTP + Reduced thioredoxin → dGTP + H2O + Oxidized thioredoxin | cytosol | 1.17.4.2 | IIS_RS23275 | -
Sulfate Adenylyltransferase | ATP + H+ + sulfate → 5-adenylyl sulfate(2-) + Diphosphate | cytosol | 2.7.7.4 | 1053232.3.960_4.peg or 1053232.3.962_11.peg | -
Adenylyl-Sulfate Kinase | 5-adenylyl sulfate(2-) + ATP → ADP + H+ + Phosphoadenosine phosphosulfate | cytosol | 2.7.1.25 | 1053232.3.1619.peg | -
Thymidine Kinase (ATP:Thymidine) | ATP + Thymidine → ADP + dTMP + H+ | cytosol | 2.7.1.145, 2.7.1.21 | (WP_000280856.1 or IIS_RS04330) or WP_000380522.1 | -
UMP Kinase | ATP + UMP ⇌ ADP + UDP | cytosol | 2.7.4.14, 2.7.4.22, 2.7.4.4 | (WP_001048990.1 or IIS_RS05590) or (WP_001257739.1 or IIS_RS25055) | -
Adenylosuccinate Synthase | L-aspartate + GTP + IMP → N6-(1,2-Dicarboxyethyl)-AMP + GDP + 2 H+ + phosphate | cytosol | 6.3.4.4 | 1053232.3.6170.peg | -
ITPcytidine 5-phosphotransferase | Cytidine + ITP(3-) → CMP + H+ + IDP(3-) | cytosol | 2.7.4.14 | IIS_RS13425 or WP_000361259.1 | -
Nucleoside-Diphosphate Kinase (ATP:IDP) | ATP + IDP(3-) ⇌ ADP + ITP(3-) | cytosol | 2.7.4.6 | IIS_RS13515 or WP_000415890.1 | -
Deoxyadenosine Kinase | ATP + 2-deoxyadenosine → ADP + dAMP(2-) + H+ | cytosol | 2.7.1.145, 2.7.1.74, 2.7.1.76 | (WP_000148219.1 or IIS_RS05200 or IIS_RS05195) and (IIS_RS05195 or IIS_RS05200) | -
5-Nucleotidase (dAMP) | dAMP(2-) + H2O → 2-deoxyadenosine + phosphate | cytosol | 3.1.3.5, 3.1.3.89 | IIS_RS21125 or IIS_RS26240 | -
Guanylate Kinase (GMP:ATP) | ATP + GMP ⇌ ADP + GDP | cytosol | 2.7.4.8 | (WP_001257739.1 or IIS_RS25055) or (WP_001257739.1 or IIS_RS25055) | -
GMP Reductase | GMP + 2 H+ + NADPH → IMP + NADP+ + Ammonium | cytosol | 1.7.1.7 | 1053232.3.6159.peg | -
IMP Dehydrogenase | H2O + IMP + NAD+ → H+ + NADH + Xanthosine 5-phosphate | cytosol | 1.1.1.205 | 1053232.3.223_19.peg | -
GMP Synthase | ATP + L-glutamine + H2O + Xanthosine 5-phosphate → AMP + L-glutamate + GMP + 2 H+ + Diphosphate | cytosol | 6.3.5.2 | 1053232.3.6199_17.peg | -
5-Nucleotidase (GMP) | GMP + H2O → Guanosine + phosphate | cytosol | 3.1.3.5 | IIS_RS21125 or IIS_RS26240 | -
Guanosine ribohydrolase | Guanosine + H2O → Guanine + D-ribose | cytosol | 3.2.2.1 | IIS_RS20000 or IIS_RS18965 or IIS_RS17475 or IIS_RS03350 or IIS_RS23025 or IIS_RS02210 or IIS_RS01765 or WP_016108598.1 | -
Guanosine Aminohydrolase | Guanosine + H2O + H+ ⇌ Ammonium + xanthosine | cytosol | 3.5.4.15 | IIS_RS13010 or WP_000803970.1 | -
Xanthosine hydrolase | H2O + xanthosine → D-ribose + Xanthine | cytosol | 3.2.2.8 | IIS_RS17475 or IIS_RS23025 or IIS_RS03350 or IIS_RS18965 or IIS_RS01765 or WP_016108598.1 or IIS_RS02210 or IIS_RS20000 | -
5-Nucleotidase (XMP) | H2O + Xanthosine 5-phosphate → phosphate + xanthosine | cytosol | 3.1.3.5 | IIS_RS26240 or IIS_RS21125 | -